Proline Synthesis in Leptospira interrogans serovar Copenhageni
Subsystem of Leptospira_interrogans_serovar_Copenhageni_str._Fiocruz_L1-130_SEED_model (yw595/SEED), a genome-scale metabolic model of Leptospira interrogans serovar Copenhageni. It holds 4 reactions and 3 genes.

- ATP + L-Glutamate + H+ ⇌ ADP + L-Glutamyl 5-phosphate in the cytosol. ATP:L-glutamate 5-phosphotransferase (EC 2.7.2.11), encoded by peg.2691.
- NADPH + L-Glutamyl 5-phosphate → NADP + Phosphate + L-Glutamate5-semialdehyde in the cytosol. L-Glutamate-5-semialdehyde:NADP+ 5-oxidoreductase (phosphorylationg) (EC 1.2.1.41), encoded by peg.2690.
- NAD + L-Proline ⇌ NADH + H+ + 1-Pyrroline-5-carboxylate in the cytosol. L-Proline:NAD+ 5-oxidoreductase (EC 1.5.1.2), encoded by peg.2209.
- NADP + L-Proline ⇌ NADPH + H+ + 1-Pyrroline-5-carboxylate in the cytosol. L-Proline:NADP+ 5-oxidoreductase (EC 1.5.1.2), encoded by peg.2209.

Genes: peg.2691, peg.2209, peg.2690